# RNA polymerase - Enterobacter sp. SES19
KEGG pathway ente03020
Organism: Enterobacter sp. SES19 (Prokaryotes > Bacteria > Enterobacteria > Enterobacter)
Genes are placed on KEGG's reference pathway by orthology. The organism may not use every step.
Only part of this genome's gene assignments is listed here.
Class: Genetic Information Processing > Transcription

Genes
- rpoA (GXP72_20745): DNA-directed RNA polymerase subunit alpha [K03040; EC 2.7.7.6]
- rpoB (GXP72_01175): DNA-directed RNA polymerase subunit beta [K03043; EC 2.7.7.6]
- rpoC (GXP72_01180): DNA-directed RNA polymerase subunit beta' [K03046; EC 2.7.7.6]
- rpoZ (GXP72_00575): DNA-directed RNA polymerase subunit omega [K03060; EC 2.7.7.6]
